AGORA2 Bacillus cereus BAG6X1 2: Galactose metabolism
Organism: Bacillus cereus BAG6X1 2
6 reactions and 20 genes.

- 2-Dehydro-3-deoxy-D-galactonate 6-phosphate <=> Glyceraldehyde 3-phosphate + Pyruvate in the cytosol. 2-dehydro-3-deoxy-6-phosphogalactonate aldolase (EC 4.1.2.21), encoded by IEQ_RS25705 or WP_002116351.1 or WP_002113276.1.
- D-Tagatose 1,6-biphosphate <=> Dihydroxyacetone phosphate + Glyceraldehyde 3-phosphate in the cytosol. Tagatose-bisphosphate aldolase (EC 4.1.2.40), encoded by IEQ_RS04365.
- D-galactopyranose 1-phosphate + H+ + UTP <=> Diphosphate + UDP-D-galactose(2-) in the cytosol. Galactose-1-Phosphate Uridylyltransferase (EC 2.7.7.10, 2.7.7.64), encoded by IEQ_RS00695.
- UDPglucose <=> UDP-D-galactose(2-) in the cytosol. UDPglucose 4-Epimerase (EC 5.1.3.2), encoded by IEQ_RS21840 or IEQ_RS22740 or IEQ_RS22780 or WP_002116110.1 or WP_002121670.1 or IEQ_RS04920 or WP_002117004.1 or IEQ_RS21865 or IEQ_RS15820 or WP_002123602.1.
- D-Glucose 1-phosphate + H+ + UTP <=> Diphosphate + UDPglucose in the cytosol. UTP-Glucose-1-Phosphate Uridylyltransferase (EC 2.7.7.9), encoded by WP_002124402.1 or IEQ_RS22720 or WP_002123844.1 or IEQ_RS24470.
- 1,4-Lactone + H2O <=> 4-Hydroxyacid + H+ in the cytosol. 1,4-Lactone hydroxyacylhydrolase, encoded by WP_002029319.1.